EMBL GEMs Akkermansia muciniphila ATCC BAA 835: Transport
Organism: Akkermansia muciniphila ATCC BAA 835
39 reactions and 21 genes.
The model file names no subsystems; reactions are grouped by the subsystem or pathway that their identifiers have in BiGG, VMH, KEGG or MetaCyc, so a group may be only a fragment of its pathway.

reaction | equation | compartment | EC | gene rule | PMID
2PGLYCt6: 2 Phosphoglycolate transport inout via proton symport | H+ [extracellular space] + 2-Phosphoglycolate [extracellular space] <-> 2-Phosphoglycolate [cytosol] + H+ [cytosol] | several | - | - | -
4HTHRtex: 4-hydroxy-L-threonine transport | 4-Hydroxy-L-threonine [extracellular space] <-> 4-Hydroxy-L-threonine [periplasm] | several | - | - | -
ABTt_1: L arabinitol transport via passive diffusion | L Arabinitol [extracellular space] <-> L Arabinitol [cytosol] | several | - | - | -
ARBt2r: L-arabinose transport via proton symport | L-Arabinose [extracellular space] + H+ [extracellular space] <-> L-Arabinose [cytosol] + H+ [cytosol] | several | - | WP_094137958.1 | -
ASNt2r: L asparagine reversible transport via proton symport | L-Asparagine [extracellular space] + H+ [extracellular space] <-> L-Asparagine [cytosol] + H+ [cytosol] | several | - | - | -
CA2abc1: Calcium efflux  via ABC system | ATP [cytosol] + Calcium [cytosol] + H2O [cytosol] -> ADP [cytosol] + H+ [cytosol] + Phosphate [cytosol] + Calcium [extracellular space] | several | 3.6.3, 3.6.3.8 | WP_012419276.1 | -
CD2abc1: Cadmium transport out via ABC system | ATP [cytosol] + Cadmium [cytosol] + H2O [cytosol] -> ADP [cytosol] + H+ [cytosol] + Phosphate [cytosol] + Cadmium [extracellular space] | several | 3.6.3.46 | WP_012420136.1 or WP_012420870.1 | -
CHOLSabc_1: Choline sulfate transport in via ABC system | ATP [cytosol] + H2O [cytosol] + Choline sulfate [extracellular space] -> ADP [cytosol] + H+ [cytosol] + Phosphate [cytosol] + Choline sulfate [cytosol] | several | - | - | -
CITACt: Citrate transport via acetate antiport | Acetate [cytosol] + Citrate [extracellular space] -> Citrate [cytosol] + Acetate [extracellular space] | several | - | - | -
CITt12: Citrate transport in via Ni complex | Citrate [extracellular space] + H+ [extracellular space] + Nickel [extracellular space] -> Citrate [cytosol] + H+ [cytosol] + Nickel [cytosol] | several | - | - | -
CMPt6: CMP transport inout via proton symport | CMP [extracellular space] + H+ [extracellular space] <-> CMP [cytosol] + H+ [cytosol] | several | - | - | -
Cut1: Copper export via ATPase | ATP [cytosol] + Cu2+ [cytosol] + H2O [cytosol] -> ADP [cytosol] + H+ [cytosol] + Phosphate [cytosol] + Cu2+ [extracellular space] | several | 3.6.3.4 | WP_081429117.1 | -
DALAt2r: D-alanine transport via proton symport | D-Alanine [extracellular space] + H+ [extracellular space] <-> D-Alanine [cytosol] + H+ [cytosol] | several | - | WP_012419102.1 | -
DDCAt2pp: Dodecanoate transport via proton symport | Dodecanoate (n-C12:0) [periplasm] + H+ [periplasm] -> Dodecanoate (n-C12:0) [cytosol] + H+ [cytosol] | several | - | - | -
DHAt: Dihydroxyacetone transport via facilitated diffusion | Dihydroxyacetone [extracellular space] <-> Dihydroxyacetone [cytosol] | several | - | - | -
DSERt2: D-serine transport via proton symport | H+ [extracellular space] + D-Serine [extracellular space] <-> H+ [cytosol] + D-Serine [cytosol] | several | - | WP_012419102.1 | -
FE2abc: Iron (II) transport via ABC system | ATP [cytosol] + H2O [cytosol] + Fe2+ [extracellular space] -> ADP [cytosol] + Fe2+ [cytosol] + H+ [cytosol] + Phosphate [cytosol] | several | - | WP_012420129.1 or WP_052294411.1 or (WP_012420129.1 and GOZ73_RS05775 [WP_012420130_1]) | -
FRUpts: D-fructose transport via PEP:Pyr PTS | Phosphoenolpyruvate [cytosol] + D-Fructose [extracellular space] -> D-Fructose 1-phosphate [cytosol] + Pyruvate [cytosol] | several | - | WP_012421072.1 or (WP_012420788.1 and WP_012420789.1 and WP_012421072.1) | -
GALt2: D galactose transport in via proton symport | D-Galactose [extracellular space] + H+ [extracellular space] -> D-Galactose [cytosol] + H+ [cytosol] | several | - | WP_094137958.1 | -
GALTpts: Galactitol transport via PEP:Pyr PTS | Phosphoenolpyruvate [cytosol] + Galactitol [extracellular space] -> Galactitol 1-phosphate [cytosol] + Pyruvate [cytosol] | several | - | - | -
GALURt2r: D-galacturonate transport via proton symport, reversible | D-Galacturonate [extracellular space] + H+ [extracellular space] <-> D-Galacturonate [cytosol] + H+ [cytosol] | several | - | WP_012420461.1 | -
GLCURt2r: D-glucuronate transport via proton symport, reversible | D-Glucuronate [extracellular space] + H+ [extracellular space] <-> D-Glucuronate [cytosol] + H+ [cytosol] | several | - | WP_012420461.1 | -
GLUabc: L-glutamate transport via ABC system | ATP [cytosol] + H2O [cytosol] + L-Glutamate [extracellular space] -> ADP [cytosol] + L-Glutamate [cytosol] + H+ [cytosol] + Phosphate [cytosol] | several | 3.6.3.21 | WP_012420482.1 and WP_081429164.1 | -
HDCAt2pp: Hexadecanoate transport via proton symport | H+ [periplasm] + Hexadecanoate (n-C16:0) [periplasm] -> H+ [cytosol] + Hexadecanoate (n-C16:0) [cytosol] | several | - | GOZ73_RS09455 [WP_012420730_1] | -
ID3ACALDt: Indoleacetaldehyde transport  extracellular | Indole 3 acetaldehyde [cytosol] <-> Indole 3 acetaldehyde [extracellular space] | several | - | - | -
INSTt2: Inositol transport in via proton symport | H+ [extracellular space] + Myo-Inositol [extracellular space] <-> H+ [cytosol] + Myo-Inositol [cytosol] | several | - | WP_094137958.1 | -
Kt1: Potassium transport via uniport (facilitated diffusion) | Potassium [extracellular space] -> Potassium [cytosol] | several | - | WP_012419294.1 | -
MANpts: D-mannose transport via PEP:Pyr PTS | Phosphoenolpyruvate [cytosol] + D-Mannose [extracellular space] -> D-Mannose 6-phosphate [cytosol] + Pyruvate [cytosol] | several | - | WP_012421072.1 or (WP_012420788.1 and WP_012420789.1 and WP_012421072.1) | -
OAO5t3pp: O-antigen unit (O5) translocase | H+ [periplasm] + Undecaprenyl diphosphate galactose-rhamnose-mannose-abequose-acetyl [cytosol] -> H+ [cytosol] + Undecaprenyl diphosphate galactose-rhamnose-mannose-abequose-acetyl [periplasm] | several | - | - | -
OAO5t3ex: O-antigen unit (O5) translocase | Undecaprenyl diphosphate galactose-rhamnose-mannose-abequose-acetyl [periplasm] -> Undecaprenyl diphosphate galactose-rhamnose-mannose-abequose-acetyl [extracellular space] | several | - | - | -
OCDCAt2pp: Octadecanoate transport via proton symport | H+ [periplasm] + Octadecanoate (n-C18:0) [periplasm] -> H+ [cytosol] + Octadecanoate (n-C18:0) [cytosol] | several | - | - | -
OCDCEAt2pp: Octadecenoate transport via proton symport | H+ [periplasm] + Octadecenoate (n-C18:1) [periplasm] -> H+ [cytosol] + Octadecenoate (n-C18:1) [cytosol] | several | - | - | -
PIabc: Phosphate transport via ABC system | ATP [cytosol] + H2O [cytosol] + Phosphate [extracellular space] -> ADP [cytosol] + H+ [cytosol] + 2 Phosphate [cytosol] | several | 3.6.3.27 | WP_012420346.1 | -
PPANA: Inorganic diphosphatase (sodium translocation) | H2O [cytosol] + Sodium [cytosol] + Diphosphate [cytosol] -> H+ [cytosol] + 2 Phosphate [cytosol] + Sodium [extracellular space] | several | - | WP_042449078.1 | -
RAFFINt2: Raffinose transport in via proton symport | H+ [extracellular space] + Raffinose [extracellular space] -> H+ [cytosol] + Raffinose [cytosol] | several | - | - | -
SO4t2: Sulfate transport in via proton symport | H+ [extracellular space] + Sulfate [extracellular space] -> H+ [cytosol] + Sulfate [cytosol] | several | - | WP_012419888.1 or GOZ73_RS12640 [WP_012420910_1] | -
St: Sulfur diffusion | Sulfur [extracellular space] <-> Sulfur [cytosol] | several | - | none (spontaneous) | -
THMt6: Thymine transport inout via proton symport | H+ [extracellular space] + Thymine [extracellular space] <-> H+ [cytosol] + Thymine [cytosol] | several | - | - | -
THRt2r: L threonine reversible transport via proton symport | H+ [extracellular space] + L-Threonine [extracellular space] <-> H+ [cytosol] + L-Threonine [cytosol] | several | - | - | -

Genes: WP_094137958.1, WP_012419276.1, WP_012420136.1, WP_012420870.1, WP_081429117.1, WP_012419102.1, WP_012420129.1, WP_052294411.1, GOZ73_RS05775, WP_012421072.1, WP_012420788.1, WP_012420789.1, WP_012420461.1, WP_012420482.1, WP_081429164.1, GOZ73_RS09455, WP_012419294.1, WP_012420346.1, WP_042449078.1, WP_012419888.1, GOZ73_RS12640